Polycyclic aromatic hydrocarbon degradation - Brevundimonas sp. M20
KEGG pathway breu00624
Organism: Brevundimonas sp. M20 (Prokaryotes > Bacteria > Alphaproteobacteria > Brevundimonas)
Projected from a reference pathway through KEGG orthologs, so not all of it need apply to this organism.
Only part of this genome's gene assignments is listed here.
Class: Metabolism > Xenobiotics biodegradation and metabolism

## Reactions
- Fluorene => Fluoren-9-ol. Fluorene + Oxygen + NADH + H+ <=> Fluoren-9-ol + NAD+ + H2O (R05422, EC 1.14.12.12, 1.14.12.-). Catalysed by naphthalene 1,2-dioxygenase ferredoxin component: FKQ52_07270.
- Fluorene => (+)-(3S,4R)-cis-3,4-Dihydroxy-3,4-dihydrofluorene. Fluorene + Oxygen + NADH + H+ <=> (+)-(3S,4R)-cis-3,4-Dihydroxy-3,4-dihydrofluorene + NAD+ (R05423, EC 1.14.12.12). Catalysed by naphthalene 1,2-dioxygenase ferredoxin component: FKQ52_07270.
- Anthracene => Anthracene-cis-1,2-dihydrodiol. Anthracene + Oxygen + NADH + H+ <=> Anthracene-cis-1,2-dihydrodiol + NAD+ (R07704, EC 1.14.12.12). Catalysed by naphthalene 1,2-dioxygenase ferredoxin component: FKQ52_07270.
- Benzo[a]pyrene => Benzo[a]pyrene-cis-9,10-dihydrodiol. Benzo[a]pyrene + Oxygen + NADH + H+ <=> Benzo[a]pyrene-cis-9,10-dihydrodiol + NAD+ (R09159, EC 1.14.12.12). Catalysed by naphthalene 1,2-dioxygenase ferredoxin component: FKQ52_07270.
